698951.3 (emmamglass/bacterialvaginosis_interactions): Methane metabolism
Organism: Gardnerella vaginalis 75712
3 reactions and 3 genes.
The model file names no subsystems; reactions are grouped by the subsystem or pathway that their identifiers have in BiGG, VMH, KEGG or MetaCyc, so a group may be only a fragment of its pathway.
Gene identifiers with a prefix, such as cthm:CFE_0172, appear to be sequence matches in KEGG and can belong to other species.

1. carbon-monoxide,water:ferredoxin oxidoreductase, EC 1.2.7.4
   CO2 + 3 H+ + Reducedferredoxin <=> CO + H2O + Oxidizedferredoxin  (cytosol)
   Genes: cthm:CFE_0172

2. Fructose-Bisphosphate Aldolase, Putative, EC 4.1.2.13
   Glycerone-phosphate + Glyceraldehyde3-phosphate <=> D-fructose-1,6-bisphosphate  (cytosol)
   Genes: gvg:HMPREF0421_20056

3. D-Arabino-Hex-3-Ulose-6-Phosphate Isomerase, EC 5.3.1.27
   D-arabino-6-Phospho-hex-3-ulose <=> D-fructose-6-phosphate  (cytosol)
   Genes: gvg:HMPREF0421_21239

Genes: cthm:CFE_0172, gvg:HMPREF0421_20056, gvg:HMPREF0421_21239